A KEGG organism pathway
Organism: Staphylococcus aureus subsp. aureus ST228/10497 (MRSA) (Prokaryotes > Bacteria > Bacilli > Staphylococcus)
The steps and any description are KEGG's general ones. This genome's genes are matched to them by orthology.

Reaction sequence 1 (genes listed for only part of it)
Step 1: Chorismate <=> Isochorismate (R01717, EC 5.4.4.2). Catalysed by menaquinone-specific isochorismate synthase: SAI2T2_1007380.
Step 2: Isochorismate => 2-Succinyl-5-enolpyruvyl-6-hydroxy-3-cyclohexene-1-carboxylate. Isochorismate + 2-Oxoglutarate <=> 2-Succinyl-5-enolpyruvyl-6-hydroxy-3-cyclohexene-1-carboxylate + CO2 (R08165, EC 2.2.1.9). Catalysed by 2-succinyl-5-enolpyruvyl-6-hydroxy-3-cyclohexene-1-carboxylate synthase: menD (SAI2T2_1007390).
Step 3: 2-Succinyl-5-enolpyruvyl-6-hydroxy-3-cyclohexene-1-carboxylate => (1R,6R)-6-Hydroxy-2-succinylcyclohexa-2,4-diene-1-carboxylate. 2-Succinyl-5-enolpyruvyl-6-hydroxy-3-cyclohexene-1-carboxylate <=> (1R,6R)-6-Hydroxy-2-succinylcyclohexa-2,4-diene-1-carboxylate + Pyruvate (R08166, EC 4.2.99.20). Catalysed by 2-succinyl-6-hydroxy-2,4-cyclohexadiene-1-carboxylate synthase: SAI2T2_1007400.
Step 4: (1R,6R)-6-Hydroxy-2-succinylcyclohexa-2,4-diene-1-carboxylate => 2-Succinylbenzoate. 2-Succinylbenzoate + H2O <=> (1R,6R)-6-Hydroxy-2-succinylcyclohexa-2,4-diene-1-carboxylate (R04031, EC 4.2.1.113). Catalysed by o-succinylbenzoate synthase: menC (SAI2T2_1013170).
Step 5: 2-Succinylbenzoate => 2-Succinylbenzoyl-CoA. ATP + 2-Succinylbenzoate + CoA <=> AMP + Diphosphate + 2-Succinylbenzoyl-CoA (R04030, EC 6.2.1.26). Catalysed by o-succinylbenzoate---CoA ligase: menE (SAI2T2_1013180).
Step 6: 2-Succinylbenzoyl-CoA <=> 1,4-Dihydroxy-2-naphthoyl-CoA. 2-Succinylbenzoyl-CoA <=> 1,4-Dihydroxy-2-naphthoyl-CoA + H2O (R07263, EC 4.1.3.36). Catalysed by naphthoate synthase: SAI2T2_1007410.
Step 7: 1,4-Dihydroxy-2-naphthoyl-CoA => 1,4-Dihydroxy-2-naphthoate. Reaction R07262. No gene is listed for this step.
Step 8: 1,4-Dihydroxy-2-naphthoate + all-trans-Polyprenyl diphosphate => Demethylmenaquinol. all-trans-Polyprenyl diphosphate + 1,4-Dihydroxy-2-naphthoate <=> Demethylmenaquinol + Diphosphate + CO2 (R10757, EC 2.5.1.74). Catalysed by 1,4-dihydroxy-2-naphthoate polyprenyltransferase: SAI2T2_1007370.
Step 9: Demethylmenaquinol => Menaquinol. Demethylmenaquinol + S-Adenosyl-L-methionine <=> Menaquinol + S-Adenosyl-L-homocysteine (R09736, EC 2.1.1.163). Catalysed by demethylmenaquinone methyltransferase / 2-methoxy-6-polyprenyl-1,4-benzoquinol methylase: ubiE (SAI2T2_1010650).

Further reactions
  2-Methoxy-6-all-trans-polyprenyl-1,4-benzoquinol => 5-Methoxy-2-methyl-3-(all-trans-polyprenyl)benzene-1,4-diol. S-Adenosyl-L-methionine + 2-Methoxy-6-all-trans-polyprenyl-1,4-benzoquinol <=> S-Adenosyl-L-homocysteine + 5-Methoxy-2-methyl-3-(all-trans-polyprenyl)benzene-1,4-diol (R09737, EC 2.1.1.201). Catalysed by demethylmenaquinone methyltransferase / 2-methoxy-6-polyprenyl-1,4-benzoquinol methylase: ubiE.
  2-Polyprenyl-6-methoxy-1,4-benzoquinone + S-Adenosyl-L-methionine <=> 2-Polyprenyl-3-methyl-6-methoxy-1,4-benzoquinone + S-Adenosyl-L-homocysteine (R08774). Catalysed by demethylmenaquinone methyltransferase / 2-methoxy-6-polyprenyl-1,4-benzoquinol methylase: ubiE.

Name of this pathway: Ubiquinone and other terpenoid-quinone biosynthesis - Staphylococcus aureus subsp. aureus ST228/10497 (MRSA)
KEGG pathway sauj00130
Class: Metabolism > Metabolism of cofactors and vitamins

Ubiquinone (UQ), also called coenzyme Q, and plastoquinone (PQ) are electron carriers in oxidative phosphorylation and photosynthesis, respectively. The quinoid nucleus of ubiquinone is derived from the shikimate pathway; 4-hydroxybenzoate is directly formed from chorismate in bacteria, while it can be formed from either chorismate or tyrosine in yeast. The following biosynthesis of terpenoid moiety involves reactions of prenylation, decarboxylation, and three hydroxylations alternating with three methylations. The order of these reactions are somewhat different between bacteria and yeast. Phylloquinone (vitamin K1), menaquinone (vitamin K2), and tocopherol (vitamin E) are fat-soluble vitamins. Phylloquinone is a compound present in all photosynthetic plants serving as a cofactor for photosystem I-mediated electron transport. Menaquinone is an obligatory component of the electron-transfer pathway in bacteria.
